Peptidoglycan biosynthesis in Campylobacter rectus
Subsystem of 203.100 (emmamglass/PATHGENN), a genome-scale metabolic model of Campylobacter rectus. It holds 6 reactions and 6 genes.
The model file names no subsystems; reactions are grouped by the subsystem or pathway that their identifiers have in BiGG, VMH, KEGG or MetaCyc, so a group may be only a fragment of its pathway.
Gene identifiers with a prefix, such as hmo:HM1_1592, appear to be sequence matches in KEGG and can belong to other species.

1. Udp-N-Acetylmuramoyl-L-Alanyl-D-Glutamyl-L-Lysine:Alanyl-D-Alanine Ligase (Adp-Forming), EC 6.3.2.10
   UDP-N-acetylmuramoyl-L-alanyl-D-glutamyl-L-lysine + ATP + Ala-Ala ⇌ UDP-N-acetylmuramoyl-L-alanyl-D-glutamyl-L-lysyl-D-alanyl-D-alanine + ADP + Phosphate + H+  (cytosol)
   Genes: hmo:HM1_1592 or net:Neut_0908 or crx:CRECT_1182

2. Undecaprenyl-diphosphate phosphohydrolase, EC 3.6.1.27
   Bactoprenyl diphosphate + H2O → Undecaprenylphosphate + Phosphate + 2 H+  (cytosol)
   Genes: crx:CRECT_0122

3. Udpmurac(Oyl-L-Ala-D-Gamma-Glu-L-Lys-D-Ala-D-Ala):Undecaprenyl-Phosphate Phospho-N-Acetylmuramoyl-Pentapeptide-Transferase, EC 2.7.8.13
   UDPMurAc(oyl-L-Ala-D-gamma-Glu-L-Lys-D-Ala-D-Ala) + Undecaprenylphosphate ⇌ MurAc(oyl-L-Ala-D-gamma-Glu-L-Lys-D-Ala-D-Ala)-diphospho- undecaprenol + UMP  (cytosol)
   Genes: crx:CRECT_1950

4. Udp-N-Acetylmuramoyl-L-Alanyl-Gamma-D-Glutamyl-Meso-2,6-Diaminopimeloyl-D-Alanyl-D-Alanine:Undecaprenyl-Phosphate Phospho-N-Acetylmuramoyl-Pentapeptide-Transferase, EC 2.7.8.13
   Undecaprenylphosphate + UDP-N-acetylmuramoyl-L-alanyl-D-glutamyl-6-carboxy-L-lysyl-D-alanyl- D-alanine ⇌ Undecaprenyl-diphospho-N-acetylmuramoyl-L-alanyl-D-glutamyl-meso-2-6-diaminopimeloyl-D-alanyl-D-alanine + UMP  (cytosol)
   Genes: crx:CRECT_1950

5. Udp-N-Acetyl-D-Glucosamine:Undecaprenyl-Diphospho-N-Acetylmuramoyl-L-Alanyl-Gamma-D-Glutamyl-Meso-2,6-Diaminopimeloyl-D-Alanyl-D-Alanine 4-Beta-N-Acetylglucosaminlytransferase, EC 2.4.1.227
   Undecaprenyl-diphospho-N-acetylmuramoyl-L-alanyl-D-glutamyl-meso-2-6-diaminopimeloyl-D-alanyl-D-alanine + UDP-N-acetylglucosamine ⇌ Undecaprenyl-diphospho-N-acetylmuramoyl--N-acetylglucosamine-L-ala-D-glu-meso-2-6-diaminopimeloyl-D-ala-D-ala + UDP  (cytosol)
   Genes: crx:CRECT_1179

6. Udp-N-Acetyl-D-Glucosamine:N-Acetyl-Alpha-D-Muramyl(Oyl-L-Ala-Gamma-D-Glu-L-Lys-D-Ala-D-Ala)-Diphosphoundecaprenol 4-Beta-N-Acetylglucosaminlytransferase, EC 2.4.1.227
   UDP-N-acetylglucosamine + MurAc(oyl-L-Ala-D-gamma-Glu-L-Lys-D-Ala-D-Ala)-diphospho- undecaprenol ⇌ Undecaprenyl-diphospho-N-acetylmuramoyl-(N-acetylglucosamine)-L-alanyl-gamma-D-glutamyl-L-lysyl-D-alanyl-D-alanine + UDP  (cytosol)
   Genes: crx:CRECT_1179

Genes: hmo:HM1_1592, net:Neut_0908, crx:CRECT_1182, crx:CRECT_0122, crx:CRECT_1950, crx:CRECT_1179